Phenylalanine metabolism in Alloalcanivorax dieselolei B5
Subsystem of KBase model GCF_000300005.1, a genome-scale metabolic model of Alloalcanivorax dieselolei B5. It holds 8 reactions and 13 genes.
The model file names no subsystems; reactions are grouped by the subsystem or pathway that their identifiers have in BiGG, VMH, KEGG or MetaCyc, so a group may be only a fragment of its pathway.

1. 2-phenylacetamide amidohydrolase (rxn01843_c0), EC 3.5.1.4
   H2O + H+ + 2-Phenylacetamide ⇌ NH3 + PACT  (cytosol)
   Genes: B5T_RS09140 and B5T_RS05190 and B5T_RS12650
   KEGG R02540

2. Phenylacetate:CoA ligase (rxn01842_c0), EC 6.2.1.30
   ATP + CoA + PACT → PPi + AMP + 2 H+ + Phenylacetyl-CoA  (cytosol)
   Genes: B5T_RS04155
   KEGG R02539

3. Phenylacetaldehyde:NAD+ oxidoreductase (rxn01840_c0), EC 1.2.1.39, 1.2.1.5
   H2O + NAD + alpha-Tolualdehyde ⇌ NADH + H+ + PACT  (cytosol)
   Genes: B5T_RS17345 and B5T_RS02590
   KEGG R02536

4. 3-(2-hydroxyphenyl)propanoate,NADH2:oxygen oxidoreductase(3-hydroxylating) (rxn02416_c0), EC 1.14.13.4
   NADH + O2 + H+ + Melilotate → H2O + NAD + 2,3-Dihydroxyphenylpropanoate  (cytosol)
   Genes: B5T_RS16510
   KEGG R03369

5. (S)-3-hydroxyacyl-CoA:NAD+ oxidoreductase (rxn04750_c0), EC 1.1.1.157, 1.1.1.35
   NAD + 4 H+ + (3S)-3-Hydroxyadipyl-CoA ⇌ NADH + 3-Oxoadipyl-CoA  (cytosol)
   Genes: B5T_RS08160 and B5T_RS14345 and B5T_RS20920 and B5T_RS07430
   KEGG R06941

6. (2E)-3-(3-hydroxyphenyl)prop-2-enoate,NADH:oxygen oxidoreductase (2-hydroxylating) (rxn04602_c0), EC 1.14.13.127
   NADH + O2 + H+ + 3-Coumaric acid → H2O + NAD + 2,3-dihydroxicinnamic acid  (cytosol)
   Genes: B5T_RS16510
   KEGG R06787

7. 3-(3-hydroxyphenyl)propanoate,NADH:oxygen oxidoreductase (2-hydroxylating) (rxn04601_c0), EC 1.14.13.127
   NADH + O2 + H+ + Dihydro-3-coumaric acid → H2O + NAD + 2,3-Dihydroxyphenylpropanoate  (cytosol)
   Genes: B5T_RS16510
   KEGG R06786

8. L-Phenylalanine:2-oxoglutarate aminotransferase (rxn00493_c0), EC 2.6.1.1, 2.6.1.5, 2.6.1.57
   2-Oxoglutarate + L-Phenylalanine ⇌ L-Glutamate + Phenylpyruvate  (cytosol)
   Genes: B5T_RS14705 and B5T_RS17605
   KEGG R00694

Genes: B5T_RS09140, B5T_RS05190, B5T_RS12650, B5T_RS16510, B5T_RS04155, B5T_RS08160, B5T_RS14345, B5T_RS20920, B5T_RS07430, B5T_RS17345, B5T_RS02590, B5T_RS14705, B5T_RS17605